One subsystem of AGORA2 Salmonella enterica subsp enterica serovar Enteritidis str 648904 3 6, a genome-scale metabolic model of Salmonella enterica subsp enterica serovar Enteritidis str 648904 3 6, version 2.01: 5 reactions and 4 genes.

reaction | equation | compartment | EC | gene rule | PMID
GD1b synthase | CMP-N-acetyl-beta-neuraminate(2-) + ganglioside GM1 ⇌ CMP + GD1b + proton | cytosol | - | WP_000348077.1 or SEEE0436_RS29820 | -
GD2 synthase | N-Acetyl-D-galactosaminyl-1,4-beta-N-acetylneuraminyl-2,3-alpha-D- galactosyl-1,4-beta-D-glucosylceramide + CMP-N-acetyl-beta-neuraminate(2-) ⇌ CMP + GD2 + proton | cytosol | - | SEEE0436_RS29820 or WP_000348077.1 | -
GQ1 synthase | CMP-N-acetyl-beta-neuraminate(2-) + GT1a ⇌ CMP + GQ1 + proton | cytosol | - | WP_000348077.1 or SEEE0436_RS29820 | -
GT1b synthase | CMP-N-acetyl-beta-neuraminate(2-) + N-acetylneuraminosyl-D-galactosyl-N-acetyl-D-galactosaminyl-(N-acetylneuraminosyl)-D-galactosyl-D-glucosylceramide dianion ⇌ CMP + GT1b + proton | cytosol | - | WP_000348077.1 or SEEE0436_RS29820 | -
Sialidase, Cytosol (Neu2) | GT1b + Water → N-acetylneuraminate + GD1b | cytosol | - | SEEE0436_RS42000 or WP_000871548.1 | -

Subsystem: O-glycan degradation